blankName (saracardoso/Metabolic_Models): Transport reactions (part 18 of 21)
Organism: Homo sapiens
4034 reactions and 586 genes.

reaction | equation | compartment | EC | gene rule | PMID
Transport of 18 Hydroxy Arachidonic Acid, Endoplasmatic Reticulum, Active Transport | 18-hydroxy-arachidonate [endoplasmic reticulum] + ATP [endoplasmic reticulum] + H2O [endoplasmic reticulum] -> ADP [endoplasmic reticulum] + H+ [endoplasmic reticulum] + Pi [endoplasmic reticulum] + 18-hydroxy-arachidonate [cytosol] | several | - | - | 9831619, 5555776, 23104810
Transport of 18 Hydroxy Arachidonic Acid, Extracellular Space, Active Transport | ATP [cytosol] + H2O [cytosol] + 18-hydroxy-arachidonate [cytosol] -> ADP [cytosol] + H+ [cytosol] + Pi [cytosol] + 18-hydroxy-arachidonate [extracellular] | several | - | - | 9831619, 5555776, 23104810
Transport of Squalene, Endoplasmatic Reticulum, within Chylomicron | squalene [endoplasmic reticulum] -> squalene [cytosol] | several | - | - | 10998465 Closed in the default model.
Transport of Squalene, Extracellular Space, within Chylomicron | squalene [cytosol] -> squalene [extracellular] | several | - | - | 10998465
Transport of 5-Guanidino-2-Oxopentanoic Acid, Peroxisomal | 5-guanidino-2-oxopentanoate [peroxisome] <-> 5-guanidino-2-oxopentanoate [cytosol] | several | - | - | -
Transport of 5-Guanidino-2-Oxopentanoic Acid, Extracellular | 5-guanidino-2-oxopentanoate [cytosol] <-> 5-guanidino-2-oxopentanoate [extracellular] | several | - | - | -
Transport of 3Beta-Hydroxyandrost-5-En-17-One | ATP [cytosol] + dehydroepiandrosterone [cytosol] + H2O [cytosol] -> ADP [cytosol] + H+ [cytosol] + Pi [cytosol] + dehydroepiandrosterone [extracellular] | several | - | - | 15448171
Transport of 16Alpha-Hydroxydehydroepiandrosterone, Endoplasmatic Reticulum | 16alpha-hydroxydehydroepiandrosterone [endoplasmic reticulum] + ATP [cytosol] + H2O [cytosol] -> ADP [cytosol] + H+ [cytosol] + Pi [cytosol] + 16alpha-hydroxydehydroepiandrosterone [cytosol] | several | - | - | 15290871
Transport of 16Alpha-Hydroxydehydroepiandrosterone, Extracellular | ATP [cytosol] + H2O [cytosol] + 16alpha-hydroxydehydroepiandrosterone [cytosol] -> ADP [cytosol] + H+ [cytosol] + Pi [cytosol] + 16alpha-hydroxydehydroepiandrosterone [extracellular] | several | - | ABCB1 | 15290871
Transport of 5Alpha-Androstane-3, 17-Dione, Endoplasmatic Reticulum | 5alpha-androstane-3,17-dione [endoplasmic reticulum] + ATP [cytosol] + H2O [cytosol] -> 5alpha-androstane-3,17-dione [cytosol] + ADP [cytosol] + H+ [cytosol] + Pi [cytosol] | several | - | - | 15290871 Closed in the default model.
Transport of 5Alpha-Androstane-3, 17-Dione, Extracellular | 5alpha-androstane-3,17-dione [cytosol] + ATP [cytosol] + H2O [cytosol] -> ADP [cytosol] + H+ [cytosol] + Pi [cytosol] + 5alpha-androstane-3,17-dione [extracellular] | several | - | ABCB1 | 15290871
Transport of Estrone, Extracellular | ATP [cytosol] + estrone [cytosol] + H2O [cytosol] -> ADP [cytosol] + H+ [cytosol] + Pi [cytosol] + estrone [extracellular] | several | - | - | 15290871, 11105986
Transport of 2-Hydroxyestrone, Extracellular | 2-hydroxyestrone [cytosol] + ATP [cytosol] + H2O [cytosol] -> ADP [cytosol] + H+ [cytosol] + Pi [cytosol] + 2-hydroxyestrone [extracellular] | several | - | - | 15290871, 11105986
Transport of Cholesterol-Ester-Palm, Endoplasmatic Reticulum, within Lipoproteins | cholesterol-ester-palm [endoplasmic reticulum] -> cholesterol-ester-palm [cytosol] | several | - | - | 10998465 Closed in the default model.
Transport of Cholesterol-Ester-Palm, Extracellular Space, within Lipoproteins | cholesterol-ester-palm [cytosol] -> cholesterol-ester-palm [extracellular] | several | - | - | 10998465 Closed in the default model.
Transport of (24S)-24-Hydroxycholesterol, Endoplasmatic Reticulum, within Lipoproteins | 24-hydroxycholesterol [endoplasmic reticulum] -> 24-hydroxycholesterol [cytosol] | several | - | - | 10998465 Closed in the default model.
Transport of (24S)-24-Hydroxycholesterol, Extracellular Space, within Lipoproteins | 24-hydroxycholesterol [cytosol] -> 24-hydroxycholesterol [extracellular] | several | - | - | 10998465
Transport of 25-Hydroxycholesterol, Endoplasmatic Reticulum, within Lipoproteins | 25-hydroxycholesterol [endoplasmic reticulum] -> 25-hydroxycholesterol [cytosol] | several | - | - | 10998465
Transport of 25-Hydroxycholesterol, Extracellular Space, within Lipoproteins | 25-hydroxycholesterol [cytosol] -> 25-hydroxycholesterol [extracellular] | several | - | - | 10998465
Transport of Desmosterol, Endoplasmatic Reticulum, within Lipoproteins | desmosterol [endoplasmic reticulum] -> desmosterol [cytosol] | several | - | - | 10998465 Closed in the default model.
Transport of Desmosterol, Extracellular Space, within Lipoproteins | desmosterol [cytosol] -> desmosterol [extracellular] | several | - | - | 10998465
Transport of 3-Iodo-L-Tyrosine | 3-iodo-L-tyrosine [cytosol] + Na+ [extracellular] <-> Na+ [cytosol] + 3-iodo-L-tyrosine [extracellular] | several | - | - | -
Transport of 3, 5-Diiodo-L-Tyrosine | 3,5-diiodo-L-tyrosine [cytosol] + Na+ [extracellular] <-> Na+ [cytosol] + 3,5-diiodo-L-tyrosine [extracellular] | several | - | - | -
Transport of 13-Cis-Retinoate | 13-cis-retinoate [cytosol] <-> 13-cis-retinoate [extracellular] | several | - | - | -
Transport of 9-Cis-Retinoate | 9-cis-retinoate [cytosol] <-> 9-cis-retinoate [extracellular] | several | - | - | -
2, 5-Dihydroxybenzoate Diffusion, Cytosol | 2,5-dihydroxybenzoate [cytosol] <-> 2,5-dihydroxybenzoate [extracellular] | several | - | - | -
Formyl-N-Acetyl-5-Methoxykynurenamine Diffusion, Cytosol | formyl-N-acetyl-5-methoxykynurenamine [cytosol] <-> formyl-N-acetyl-5-methoxykynurenamine [extracellular] | several | - | - | -
Peroxynitrite Diffusion, Cytosol | peroxynitrite [cytosol] <-> peroxynitrite [extracellular] | several | - | - | 19267456
Transport of HomocysteineThiolactone | homocysteine-thiolactone [cytosol] <-> homocysteine-thiolactone [extracellular] | several | - | - | 22406444
Transport (ATP-Dependent) into Extracellular Space | ATP [cytosol] + gamma-glutamyl-cysteine [cytosol] + H2O [cytosol] -> ADP [cytosol] + H+ [cytosol] + Pi [cytosol] + gamma-glutamyl-cysteine [extracellular] | several | - | - | 12897433
Melatonin Diffusion, Cytosol | melatonin [cytosol] -> melatonin [extracellular] | several | - | - | 15649735
6-Hydroxymelatonin Diffusion, Cytosol | 6-hydroxymelatonin [cytosol] -> 6-hydroxymelatonin [extracellular] | several | - | - | -
Assumed Passive Diffusion into Extracellular Space | picolinic acid [cytosol] <-> picolinic acid [extracellular] | several | - | - | -
Assumed Passive Diffusion into Extracellular Space | uroporphyrin I [cytosol] <-> uroporphyrin I [extracellular] | several | - | - | -
Assumed Passive Diffusion into Extracellular Space | porphobilinogen [cytosol] <-> porphobilinogen [extracellular] | several | - | - | -
Assumed Passive Diffusion into Extracellular Space | propane-1,2-diol [cytosol] <-> propane-1,2-diol [extracellular] | several | - | - | -
Assumed Passive Diffusion into Extracellular Space | S-adenosylmethioninamine [cytosol] -> S-adenosylmethioninamine [extracellular] | several | - | - | 12031851 Closed in the default model.
Assumed Passive Diffusion into Extracellular Space | L-xylulose [cytosol] <-> L-xylulose [extracellular] | several | - | - | -
Assumed Passive Diffusion into Extracellular Space | D-xylulose [cytosol] <-> D-xylulose [extracellular] | several | - | - | -
Assumed Passive Diffusion into Extracellular Space | D-gluconic acid [cytosol] <-> D-gluconic acid [extracellular] | several | - | - | -
Assumed Passive Diffusion into Extracellular Space | malonic-dialdehyde [cytosol] <-> malonic-dialdehyde [extracellular] | several | - | - | 7132582
Assumed Passive Diffusion into Extracellular Space | imidazole-4-acetate [extracellular] <-> imidazole-4-acetate [cytosol] | several | - | - | -
Passive Diffusion into Extracellular Space | sphinganine [extracellular] <-> sphinganine [cytosol] | several | - | - | 16009329, 25133174
MAR08737 | sphinganine [cytosol] -> sphinganine [endoplasmic reticulum] | several | - | - | - Closed in the default model.
Assumed Passive Diffusion into Extracellular Space | 2-arachidonoylglycerol [cytosol] <-> 2-arachidonoylglycerol [extracellular] | several | - | - | 16808043, 25817877
Transport (ATP-Dependent) into Extracellular Space | 12,13-hydroxyoctadec-9(z)-enoate [cytosol] + ATP [cytosol] + H2O [cytosol] -> ADP [cytosol] + H+ [cytosol] + Pi [cytosol] + 12,13-hydroxyoctadec-9(z)-enoate [extracellular] | several | - | - | 9831619, 5555776, 23104810
Transport (ATP-Dependent) into Extracellular Space | 9,10-hydroxyoctadec-12(Z)-enoate [cytosol] + ATP [cytosol] + H2O [cytosol] -> ADP [cytosol] + H+ [cytosol] + Pi [cytosol] + 9,10-hydroxyoctadec-12(Z)-enoate [extracellular] | several | - | - | 9831619, 5555776, 23104810
Transport to Extracellular Space | fructose-1,6-bisphosphate [cytosol] <-> fructose-1,6-bisphosphate [extracellular] | several | - | - | -
Transport of Cocaine | cocaine [extracellular] <-> cocaine [cytosol] | several | - | - | -
Transport of Cocaine, Endoplasmic Reticulum | cocaine [cytosol] -> cocaine [endoplasmic reticulum] | several | - | - | - Closed in the default model.
Transport of 5-Amino-2-Oxopentanoic Acid, Peroxisome | 5-amino-2-oxopentanoic acid [peroxisome] <-> 5-amino-2-oxopentanoic acid [cytosol] | several | - | - | -
Transport of 5-Amino-2-Oxopentanoic Acid, Extracellular | 5-amino-2-oxopentanoic acid [cytosol] <-> 5-amino-2-oxopentanoic acid [extracellular] | several | - | - | -
Transport of Lanosterol, Endoplasmic Reticulum | lanosterol [endoplasmic reticulum] -> lanosterol [cytosol] | several | - | - | - Closed in the default model.
Transport of Lanosterol | lanosterol [cytosol] -> lanosterol [extracellular] | several | - | - | 10998465
Dopamine 4-0-Sulfate Transport (Diffusion) | Dopamine 4-O-Sulphate [cytosol] -> Dopamine 4-O-Sulphate [extracellular] | several | - | - | 23826355
Dopamine 4-O-Glucuronide Transport | ATP [cytosol] + H2O [cytosol] + Dopamine-4-O-Glucuronide [cytosol] -> ADP [cytosol] + H+ [cytosol] + Pi [cytosol] + Dopamine-4-O-Glucuronide [extracellular] | several | 3.6.3.44 | ABCC1 | - Closed in the default model.
Dopamine 3-O-Glucuronide Transport | ATP [cytosol] + H2O [cytosol] + Dopamine-3-O-Glucuronide [cytosol] -> ADP [cytosol] + H+ [cytosol] + Pi [cytosol] + Dopamine-3-O-Glucuronide [extracellular] | several | 3.6.3.44 | ABCC1 | 8640791 Closed in the default model.
Transport of 5-S-Glutathionyl-L-Dopa | 5-S-glutathionyl-L-dopa [cytosol] + ATP [cytosol] + H2O [cytosol] -> ADP [cytosol] + H+ [cytosol] + Pi [cytosol] + 5-S-glutathionyl-L-dopa [extracellular] | several | 3.6.3.44 | RALBP1 or ABCC1 | 9164836 Closed in the default model.
Transport of 5-S-Cysteinyldopa | 5-S-cysteinyldopa [cytosol] -> 5-S-cysteinyldopa [extracellular] | several | - | - | - Closed in the default model.
Transport of 4-S-Glutathionyl-5, 6-Dihydroxyindoline | ATP [cytosol] + H2O [cytosol] + 4-S-Glutathionyl-5,6-Dihydroxyindoline [cytosol] -> ADP [cytosol] + H+ [cytosol] + Pi [cytosol] + 4-S-Glutathionyl-5,6-Dihydroxyindoline [extracellular] | several | - | - | - Closed in the default model.
Transport of 5-S-Cysteinyldopamine | 5-S-Cysteinyldopamine [cytosol] -> 5-S-Cysteinyldopamine [extracellular] | several | - | - | - Closed in the default model.
Transport of 5-S-Glutathionyl-Dopamine | 5-S-glutathionyl-dopamine [cytosol] + ATP [cytosol] + H2O [cytosol] -> ADP [cytosol] + H+ [cytosol] + Pi [cytosol] + 5-S-glutathionyl-dopamine [extracellular] | several | 3.6.3.44 | RALBP1 or ABCC1 | - Closed in the default model.
Transport of 6, 7-Dihydroxy-1, 2, 3, 4-Tetrahydroisoquinoline | 6,7-dihydroxy-1,2,3,4-tetrahydroisoquinoline [cytosol] -> 6,7-dihydroxy-1,2,3,4-tetrahydroisoquinoline [extracellular] | several | - | - | 8420138 Closed in the default model.
Transport of 6, 7-Dihydroxy-1, 2, 3, 4-Tetrahydroisoquinoline | 1,2-dehydrosalsolinol [cytosol] -> 1,2-dehydrosalsolinol [extracellular] | several | - | - | 8420138 Closed in the default model.
Ganglioside Ga1 (Asialo Gm1) Endocytosis | GA1 [extracellular] -> GA1 [lysosome] | several | - | - | - Closed in the default model.
Lactosylceramide Endocytosis | Galactosyl Glucosyl Ceramide [extracellular] -> Galactosyl Glucosyl Ceramide [Golgi apparatus] | several | - | - | - Closed in the default model.
Lactosylceramide Endocytosis | Galactosyl Glucosyl Ceramide [extracellular] -> Galactosyl Glucosyl Ceramide [lysosome] | several | - | - | - Closed in the default model.
Ganglioside Gd3 Endocytosis | GD3 [extracellular] -> GD3 [Golgi apparatus] | several | - | - | -
Ganglioside Gd3 Endocytosis | GD3 [extracellular] -> GD3 [lysosome] | several | - | - | -
Transport of Gd3, Lysosomal | GD3 [lysosome] -> GD3 [cytosol] | several | - | - | -
Ganglioside Gm1 Endocytosis | Ganglioside Gm1 [extracellular] -> Ganglioside Gm1 [lysosome] | several | - | - | - Closed in the default model.
Ganglioside Gm2 Endocytosis | GM2 [extracellular] -> GM2 [Golgi apparatus] | several | - | - | -
Ganglioside Gm2 Endocytosis | GM2 [extracellular] -> GM2 [lysosome] | several | - | - | -
Omega Hydroxy Testosterone Transport | 19-hydroxytestosterone [cytosol] -> 19-hydroxytestosterone [endoplasmic reticulum] | several | - | - | - Closed in the default model.
UDPgalactose Transport (Nuclear) | UDP-galactose [cytosol] -> UDP-galactose [nucleus] | several | - | - | - Closed in the default model.
UDPgalactose Transport, Endoplasmatic Reticulum | UDP-galactose [cytosol] -> UDP-galactose [endoplasmic reticulum] | several | - | - | - Closed in the default model.
Fatty Acid Intracellular Transport, Mitochondrial | (9Z,12Z,15Z,18Z)-tetracosatetraenoyl-CoA [cytosol] <-> (9Z,12Z,15Z,18Z)-tetracosatetraenoyl-CoA [mitochondria] | several | - | - | -
Fatty Acid Intracellular Transport, Mitochondrial | (6Z,9Z,12Z,15Z,18Z)-tetracosapentaenoyl-CoA [cytosol] <-> (6Z,9Z,12Z,15Z,18Z)-tetracosapentaenoyl-CoA [mitochondria] | several | - | - | -
Fatty Acid Intracellular Transport, Mitochondrial | (9Z,12Z,15Z,18Z,21Z)-tetracosapentaenoyl-CoA [cytosol] <-> (9Z,12Z,15Z,18Z,21Z)-tetracosapentaenoyl-CoA [mitochondria] | several | - | - | -
Transport of 3, 4-Dihydroxyphenylethanol via Passive Diffusion | 3,4-Dihydroxyphenylethanol [extracellular] <-> 3,4-Dihydroxyphenylethanol [cytosol] | several | - | - | -
Galactocerebroside Intracellular Transport | D-galactosyl-N-acylsphingosine [cytosol] -> D-galactosyl-N-acylsphingosine [endoplasmic reticulum] | several | - | - | - Closed in the default model.
Galactocerebroside Intracellular Transport | D-galactosyl-N-acylsphingosine [cytosol] -> D-galactosyl-N-acylsphingosine [nucleus] | several | - | - | - Closed in the default model.
Ceramide Transport Protei | ceramide pool [cytosol] -> ceramide pool [nucleus] | several | - | - | - Closed in the default model.
Transport of Gd1A | GD1a [Golgi apparatus] -> GD1a [cytosol] | several | - | - | -
ADP/ATP Transporter, Golgi | ADP [Golgi apparatus] + ATP [cytosol] -> ADP [cytosol] + ATP [Golgi apparatus] | several | - | - | -
Transport of Gd1B | GD1b [cytosol] <-> GD1b [lysosome] | several | - | - | -
Adenosine 3', 5'-Bisphosphate Lysosome Transport | PAP [lysosome] -> PAP [cytosol] | several | - | - | - Closed in the default model.
Glucuronidated bile acid excretion (CA-24G) | ATP [cytosol] + H2O [cytosol] + Cholic acid-24glucuronide, CA-24G [cytosol] -> ADP [cytosol] + H+ [cytosol] + Pi [cytosol] + Cholic acid-24glucuronide, CA-24G [extracellular] | several | - | ABCC2 or ABCC3 or ABCG2 | 10529008, 25210150 Closed in the default model.
Glucuronidated Compound Transport (CA-24G) | Cholic acid-24glucuronide, CA-24G [cytosol] -> Cholic acid-24glucuronide, CA-24G [endoplasmic reticulum] | several | - | - | - Closed in the default model.
Glucuronidated bile acid excretion (CDCA-24G) | ATP [cytosol] + H2O [cytosol] + Chenodeoxycholic acid-24glucuronide, CDCA-24G [cytosol] -> ADP [cytosol] + H+ [cytosol] + Pi [cytosol] + Chenodeoxycholic acid-24glucuronide, CDCA-24G [extracellular] | several | - | ABCC2 or ABCB11 or ABCC3 or ABCG2 | 10529008, 25210150 Closed in the default model.
Glucuronidated Compound Transport (CDCA-24G) | Chenodeoxycholic acid-24glucuronide, CDCA-24G [cytosol] -> Chenodeoxycholic acid-24glucuronide, CDCA-24G [endoplasmic reticulum] | several | - | - | - Closed in the default model.
Glucuronidated bile acid excretion (CDCA-3G) | ATP [cytosol] + H2O [cytosol] + Chenodeoxycholic acid-3glucuronide, CDCA-3G [cytosol] -> ADP [cytosol] + H+ [cytosol] + Pi [cytosol] + Chenodeoxycholic acid-3glucuronide, CDCA-3G [extracellular] | several | - | ABCC2 or ABCB11 or ABCC3 or ABCG2 | 10529008, 25210150 Closed in the default model.
Glucuronidated Compound Transport (CDCA-3G) | Chenodeoxycholic acid-3glucuronide, CDCA-3G [cytosol] -> Chenodeoxycholic acid-3glucuronide, CDCA-3G [endoplasmic reticulum] | several | - | - | - Closed in the default model.
Glucuronidated bile acid excretion (DCA-24g) | ATP [cytosol] + H2O [cytosol] + Deoxycholic acid-24glucuronide, CDA-24G [cytosol] -> ADP [cytosol] + H+ [cytosol] + Pi [cytosol] + Deoxycholic acid-24glucuronide, CDA-24G [extracellular] | several | - | ABCC2 or ABCB11 or ABCC3 or ABCG2 | 10529008, 25210150 Closed in the default model.
Glucuronidated Compound Transport (DCA-24g) | Deoxycholic acid-24glucuronide, CDA-24G [cytosol] -> Deoxycholic acid-24glucuronide, CDA-24G [endoplasmic reticulum] | several | - | - | - Closed in the default model.
Glucuronidated bile acid excretion (DCA-3G) | ATP [cytosol] + H2O [cytosol] + Deoxycholic acid-3glucuronide, CDA-3G [cytosol] -> ADP [cytosol] + H+ [cytosol] + Pi [cytosol] + Deoxycholic acid-3glucuronide, CDA-3G [extracellular] | several | - | ABCC2 or ABCB11 or ABCC3 or ABCG2 | 10529008, 25210150 Closed in the default model.
Glucuronidated Compound Transport (DCA-3G) | Deoxycholic acid-3glucuronide, CDA-3G [cytosol] -> Deoxycholic acid-3glucuronide, CDA-3G [endoplasmic reticulum] | several | - | - | - Closed in the default model.
Glucuronidated bile acid excretion (HCA-24G) | ATP [cytosol] + H2O [cytosol] + Hyocholic acid-24glucuronide, HCA-24G [cytosol] -> ADP [cytosol] + H+ [cytosol] + Pi [cytosol] + Hyocholic acid-24glucuronide, HCA-24G [extracellular] | several | - | ABCC2 or ABCB11 or ABCC3 or ABCG2 | 10529008, 25210150 Closed in the default model.
Glucuronidated Compound Transport (HCA-24G) | Hyocholic acid-24glucuronide, HCA-24G [cytosol] -> Hyocholic acid-24glucuronide, HCA-24G [endoplasmic reticulum] | several | - | - | - Closed in the default model.
Glucuronidated bile acid excretion (HCA-6G) | ATP [cytosol] + H2O [cytosol] + Hyocholic acid-6glucuronide, HCA-6G [cytosol] -> ADP [cytosol] + H+ [cytosol] + Pi [cytosol] + Hyocholic acid-6glucuronide, HCA-6G [extracellular] | several | - | ABCC2 or ABCB11 or ABCC3 or ABCG2 | 10529008, 25210150 Closed in the default model.
Glucuronidated Compound Transport (HCA-6G) | Hyocholic acid-6glucuronide, HCA-6G [cytosol] -> Hyocholic acid-6glucuronide, HCA-6G [endoplasmic reticulum] | several | - | - | - Closed in the default model.
Glucuronidated bile acid excretion (HDCA-24G) | ATP [cytosol] + H2O [cytosol] + Hyodeoxycholic acid-24glucuronide, HDCA-24G [cytosol] -> ADP [cytosol] + H+ [cytosol] + Pi [cytosol] + Hyodeoxycholic acid-24glucuronide, HDCA-24G [extracellular] | several | - | ABCC2 or ABCB11 or ABCC3 or ABCG2 | 10529008, 25210150 Closed in the default model.
Glucuronidated Compound Transport (HDCA-24G) | Hyodeoxycholic acid-24glucuronide, HDCA-24G [cytosol] -> Hyodeoxycholic acid-24glucuronide, HDCA-24G [endoplasmic reticulum] | several | - | - | - Closed in the default model.
Glucuronidated bile acid excretion (HDCA-6G) | ATP [cytosol] + H2O [cytosol] + Hyodeoxycholic acid-6glucuronide, HDCA-6G [cytosol] -> ADP [cytosol] + H+ [cytosol] + Pi [cytosol] + Hyodeoxycholic acid-6glucuronide, HDCA-6G [extracellular] | several | - | ABCC2 or ABCB11 or ABCC3 or ABCG2 | 10529008, 25210150 Closed in the default model.
Glucuronidated Compound Transport (HDCA-6G) | Hyodeoxycholic acid-6glucuronide, HDCA-6G [cytosol] -> Hyodeoxycholic acid-6glucuronide, HDCA-6G [endoplasmic reticulum] | several | - | - | - Closed in the default model.
Glucuronidated bile acid excretion (LCA-24G) | ATP [cytosol] + H2O [cytosol] + Lithocholic acid-24glucuronide, CDCA-24G [cytosol] -> ADP [cytosol] + H+ [cytosol] + Pi [cytosol] + Lithocholic acid-24glucuronide, CDCA-24G [extracellular] | several | - | ABCC2 or ABCB11 or ABCC3 or ABCG2 | 10529008, 25210150 Closed in the default model.
Glucuronidated Compound Transport (LCA-24G) | Lithocholic acid-24glucuronide, CDCA-24G [cytosol] -> Lithocholic acid-24glucuronide, CDCA-24G [endoplasmic reticulum] | several | - | - | - Closed in the default model.
Glucuronidated bile acid excretion (LCA-3G) | ATP [cytosol] + H2O [cytosol] + Lithocholic acid-3glucuronide, CDCA-3G [cytosol] -> ADP [cytosol] + H+ [cytosol] + Pi [cytosol] + Lithocholic acid-3glucuronide, CDCA-3G [extracellular] | several | - | ABCC2 or ABCB11 or ABCC3 or ABCG2 | 10529008, 25210150 Closed in the default model.
Glucuronidated Compound Transport (LCA-3G) | Lithocholic acid-3glucuronide, CDCA-3G [cytosol] -> Lithocholic acid-3glucuronide, CDCA-3G [endoplasmic reticulum] | several | - | - | - Closed in the default model.
Bile salt transport (hyodeoxycholic acid) | hyodeoxycholate [cytosol] -> hyodeoxycholate [endoplasmic reticulum] | several | - | - | 15975683 Closed in the default model.
1A25HVITD2tm | 1-alpha,25-dihydroxyvitamin D2 [mitochondria] -> 1-alpha,25-dihydroxyvitamin D2 [cytosol] | several | - | - | - Closed in the default model.
1A25HVITD2t | 1-alpha,25-dihydroxyvitamin D2 [cytosol] -> 1-alpha,25-dihydroxyvitamin D2 [extracellular] | several | - | - | - Closed in the default model.
DCMPtm | dCMP [mitochondria] -> dCMP [cytosol] | several | - | - | - Closed in the default model.
Htmi | H+ [inner mitochondria] -> H+ [mitochondria] | several | - | SLC25A14 or UCP1 or SLC25A27 or UCP3 or UCP2 | - Closed in the default model.
MAR10023 | biomass [cytosol] -> biomass [extracellular] | several | - | - | -
acyl-CoA pool transport (Cytosol to Peroxisome) | acyl-CoA pool [cytosol] <-> acyl-CoA pool [peroxisome] | several | - | - | -
TAG-chylomicron pool transport (Cytosol to Extracellular) | TAG-chylomicron pool [cytosol] -> TAG-chylomicron pool [extracellular] | several | - | - | -
TAG-chylomicron pool transport (Cytosol to Lysosome) | TAG-chylomicron pool [cytosol] <-> TAG-chylomicron pool [lysosome] | several | - | - | -
1,2-diacylglycerol-LD-PC pool transport(Cytosol to Golgi apparatus) | 1,2-diacylglycerol-LD-PC pool [cytosol] <-> 1,2-diacylglycerol-LD-PC pool [Golgi apparatus] | several | - | - | -
1,2-diacylglycerol-LD-PC pool transport(Cytosol to Nucleus) | 1,2-diacylglycerol-LD-PC pool [cytosol] -> 1,2-diacylglycerol-LD-PC pool [nucleus] | several | - | - | - Closed in the default model.
1,2-diacylglycerol-LD-PC pool transport(Cytosol to Extracellular) | 1,2-diacylglycerol-LD-PC pool [cytosol] -> 1,2-diacylglycerol-LD-PC pool [extracellular] | several | - | - | - Closed in the default model.
1,2-diacylglycerol-LD-PI pool transport(Cytosol to Extracellular) | 1,2-diacylglycerol-LD-PI pool [cytosol] -> 1,2-diacylglycerol-LD-PI pool [nucleus] | several | - | - | - Closed in the default model.
CDP-diacylglycerol-CL pool transport(Cytosol to Mitochondria) | CDP-diacylglycerol-CL pool [cytosol] <-> CDP-diacylglycerol-CL pool [mitochondria] | several | - | - | -
fatty acid-chylomicron pool transport(Cytosol to Extracellular) | fatty acid-chylomicron pool [cytosol] -> fatty acid-chylomicron pool [extracellular] | several | - | - | - Closed in the default model.
fatty acid-VLDL pool transport(Cytosol to Extracellular) | fatty acid-VLDL pool [cytosol] -> fatty acid-VLDL pool [extracellular] | several | - | - | - Closed in the default model.
phosphatidate-LD-PI pool transport(Cytosol to Mitochondria) | phosphatidate-LD-PI pool [cytosol] -> phosphatidate-LD-PI pool [mitochondria] | several | - | - | - Closed in the default model.
phosphatidate-LD-PI pool transport(Cytosol to Endoplasmic reticulum) | phosphatidate-LD-PI pool [cytosol] -> phosphatidate-LD-PI pool [endoplasmic reticulum] | several | - | - | - Closed in the default model.
protein transport (Cytosol to Endoplasmic reticulum) | [protein] [cytosol] <-> [protein] [endoplasmic reticulum] | several | - | - | -
N-formyl-L-glutamate transport (Cytosol to Extracellular) | N-formyl-L-glutamate [cytosol] -> N-formyl-L-glutamate [extracellular] | several | - | - | - Closed in the default model.
MAR10100 | ATP [cytosol] + H2O [cytosol] + taurodehydrocholic acid [cytosol] -> ADP [cytosol] + H+ [cytosol] + Pi [cytosol] + taurodehydrocholic acid [extracellular] | several | - | ABCB11 or ABCC3 | 17404808, 19498215 Closed in the default model.
MAR10101 | ATP [cytosol] + H2O [cytosol] + taurohyocholic acid [cytosol] -> ADP [cytosol] + H+ [cytosol] + Pi [cytosol] + taurohyocholic acid [extracellular] | several | - | ABCB11 or ABCC3 | 17404808, 19498215 Closed in the default model.
MAR10102 | ATP [cytosol] + H2O [cytosol] + glycohyocholic acid [cytosol] -> ADP [cytosol] + H+ [cytosol] + Pi [cytosol] + glycohyocholic acid [extracellular] | several | - | ABCB11 or ABCC3 | 17404808, 19498215 Closed in the default model.
MAR10109 | ATP [cytosol] + H2O [cytosol] + glycodehydrocholic acid [cytosol] -> ADP [cytosol] + H+ [cytosol] + Pi [cytosol] + glycodehydrocholic acid [extracellular] | several | - | ABCB11 or ABCC3 | 17404808, 19498215 Closed in the default model.
MAR10117 | ATP [cytosol] + H2O [cytosol] + tauro-omega-muricholic acid [cytosol] -> ADP [cytosol] + H+ [cytosol] + Pi [cytosol] + tauro-omega-muricholic acid [extracellular] | several | - | ABCB11 or ABCC3 | 17404808, 19498215 Closed in the default model.
MAR10126 | ATP [cytosol] + H2O [cytosol] + glycohyodeoxycholic acid [cytosol] -> ADP [cytosol] + H+ [cytosol] + Pi [cytosol] + glycohyodeoxycholic acid [extracellular] | several | - | ABCB11 or ABCC3 | 17404808, 19498215 Closed in the default model.
MAR00025 | activation-ppara [nucleus] -> activation-ppara [cytosol] | several | - | ME1 or TRIB3 or SULT2A1 or HMGCS1 or G0S2 or SLC27A1 or GLIPR1 or RGL1 or TNFRSF21 or TIAM2 or PLIN2 or NPAS2 or TXNRD1 | 12505311, 14999402, 19710929, 17604218, 16476485, 18288277, 16503871, 10529898, 11330046 Closed in the default model.
MAR00030 | activation-ppara [cytosol] -> activation-ppara [nucleus] | several | - | PDK4 or ABCB4 or FAS or SREBF1 or SCD or PLTP or SULT2A1 or CBX1 or CPT1A or APOA5 or EHHADH or ACADM or APOA1 or SLC27A1 or HMGCS2 or FADS2 or CD36 or MTTP or PLIN2 or FADS1 or ACSL1 or UGT2B4 or CPT2 or APOA2 or ACOX1 or FABP1 or ABCA1 or PLIN1 or PEX11A or SLC27A4 or GPD1 or ANGPTL4 or FASN or LPL or CIDEA or PNPLA2 or DGAT1 or PDIA2 or CYP4A11 or ACACA | 12505311, 14999402, 19710929, 17604218, 16476485, 18288277, 16503871, 10529898, 11330046 Closed in the default model.
MAR01592 | 7alpha,12alpha-dihydroxycholest-4-en-3-one [endoplasmic reticulum] + ATP [endoplasmic reticulum] + H2O [endoplasmic reticulum] -> 7alpha,12alpha-dihydroxycholest-4-en-3-one [cytosol] + ADP [endoplasmic reticulum] + H+ [endoplasmic reticulum] + Pi [endoplasmic reticulum] | several | - | - | 12543708 Closed in the default model.
MAR01593 | 7alpha,12alpha-dihydroxycholest-4-en-3-one [cytosol] -> 7alpha,12alpha-dihydroxycholest-4-en-3-one [endoplasmic reticulum] | several | - | - | 12543708 Closed in the default model.
Transport of 7Alpha, 12Alpha-Dihydroxycholest-4-En-3-One, Active Transport | 7alpha,12alpha-dihydroxycholest-4-en-3-one [cytosol] + ATP [cytosol] + H2O [cytosol] -> ADP [cytosol] + H+ [cytosol] + Pi [cytosol] + 7alpha,12alpha-dihydroxycholest-4-en-3-one [extracellular] | several | - | ABCB11 or ABCC3 or ABCC11 | 19498215 Closed in the default model.
MAR09581 | guanidine [cytosol] -> guanidine [extracellular] | several | - | SLC22A3 or SLC22A1 | - Closed in the default model.
MAR09582 | guanidine [extracellular] + H+ [extracellular] -> guanidine [cytosol] + H+ [cytosol] | several | - | SLC47A1 or SLC47A2 | - Closed in the default model.
MAR09583 | metformin [cytosol] -> metformin [extracellular] | several | - | SLC22A2 or SLC22A1 | - Closed in the default model.
MAR09584 | H+ [extracellular] + metformin [extracellular] -> H+ [cytosol] + metformin [cytosol] | several | - | SLC47A1 or SLC47A2 | - Closed in the default model.
MAR00018 | cholesterol [cytosol] <-> cholesterol [extracellular] | several | - | NPC1L1 | -
MAR00019 | cholesterol-ester pool [extracellular] -> cholesterol-ester pool [lysosome] | several | - | SCARB1 | - Closed in the default model.
MAR03597 | cholesterol-ester pool [lysosome] -> cholesterol-ester pool [endoplasmic reticulum] | several | - | - | -
MAR00020 | cholesterol-ester pool [cytosol] <-> cholesterol-ester pool [endoplasmic reticulum] | several | - | - | -
MAR00444 | glycerol [cytosol] -> glycerol [extracellular] | several | - | AQP7 or AQP3 or AQP7B | 9124577 Closed in the default model.
Water And Glycerol Transport by Aqp | glycerol [extracellular] + H2O [extracellular] <-> glycerol [cytosol] + H2O [cytosol] | several | - | AQP9 or AQP10 or AQP7 or AQP3 | -
MAR00446 | glycerol [cytosol] <-> glycerol [mitochondria] | several | - | - | 9124577
MAR00469 | ATP [cytosol] + H2O [cytosol] + PE-LD pool [cytosol] -> ADP [cytosol] + H+ [cytosol] + PE-LD pool [extracellular] + Pi [cytosol] | several | - | - | 12663868, 16622704, 17404808 Closed in the default model.
Phosphatidylethanolamine Flippase | ATP [cytosol] + H2O [cytosol] + PE-LD pool [extracellular] -> ADP [cytosol] + H+ [cytosol] + PE-LD pool [cytosol] + Pi [cytosol] | several | 3.6.3.1 | ABCB4 or ATP8A1 or ATP10A | 10198212, 10856717, 11353404 Closed in the default model.
MAR08528 | PE-LD pool [cytosol] -> PE-LD pool [mitochondria] | several | - | - | - Closed in the default model.
MAR00464 | PE-LD pool [cytosol] -> PE-LD pool [endoplasmic reticulum] | several | - | - | - Closed in the default model.
Phosphatidylethanolamine Flippase | ATP [cytosol] + H2O [cytosol] + PE-LD pool [cytosol] -> ADP [cytosol] + H+ [cytosol] + PE-LD pool [mitochondria] + Pi [cytosol] | several | 3.6.3.1 | ATP8A1 or ATP10A | 10198212, 10856717, 11353404
Phosphatidylethanolamine Transport | PE-LD pool [extracellular] <-> PE-LD pool [cytosol] | several | 2.3.1.12 | - | 11591435, 12814641, 15599942, 1679347, 7487879, 8188243
MAR01910 | ATP [endoplasmic reticulum] + cholesterol [endoplasmic reticulum] + H2O [endoplasmic reticulum] -> ADP [endoplasmic reticulum] + cholesterol [cytosol] + H+ [endoplasmic reticulum] + Pi [endoplasmic reticulum] | several | - | - | 15209530 Closed in the default model.
MAR01911 | ATP [cytosol] + cholesterol [cytosol] + H2O [cytosol] -> ADP [cytosol] + cholesterol [extracellular] + H+ [cytosol] + Pi [cytosol] | several | - | (ABCG5 and ABCG8) or ABCA1 or ABCG1 | 12663868, 16622704, 17404808 Closed in the default model.
MAR01919 | cholesterol + PAPS -> cholesterol-sulfate + H+ + PAP | cytosol | 2.8.2.2 | SULT2B1 or SULT1A3 | -
MAR07949 | cholesterol-sulfate [cytosol] -> cholesterol-sulfate [endoplasmic reticulum] | several | - | - | - Closed in the default model.
Transport of Cholesterol Sulfate, Extracellular Space, within Lipoproteins | cholesterol-sulfate [cytosol] -> cholesterol-sulfate [extracellular] | several | - | - | 10998465
MAR01915 | cholesterol [cytosol] -> cholesterol [mitochondria] | several | - | - | - Closed in the default model.
MAR05046 | cholesterol [lysosome] <-> cholesterol [mitochondria] | several | - | STARD3 | -
Cholesterol Intracellular Transport | cholesterol [endoplasmic reticulum] <-> cholesterol [mitochondria] | several | - | - | 12370263, 12770731
MAR01917 | cholesterol [cytosol] -> cholesterol [lysosome] | several | - | HDLBP or NPC1 | - Closed in the default model.
MAR05045 | cholesterol [lysosome] -> cholesterol [endoplasmic reticulum] | several | - | - | - Closed in the default model.
MAR01530 | cholesterol [cytosol] <-> cholesterol [endoplasmic reticulum] | several | - | - | -
ATP-Binding Cassette (ABC) Tcdb:3.A.1.204.5 | ATP [endoplasmic reticulum] + cholesterol [endoplasmic reticulum] + H2O [endoplasmic reticulum] -> ADP [endoplasmic reticulum] + cholesterol [extracellular] + H+ [endoplasmic reticulum] + Pi [endoplasmic reticulum] | several | - | ABCG5 and ABCG8 | 15209530 Closed in the default model.
MAR01916 | cholesterol [cytosol] -> cholesterol [Golgi apparatus] | several | - | HDLBP or NPC1 | - Closed in the default model.
MAR08661 | ATP [cytosol] + cholesterol [Golgi apparatus] + H2O [cytosol] -> ADP [cytosol] + cholesterol [cytosol] + H+ [cytosol] + Pi [cytosol] | several | - | ABCA1 | - Closed in the default model.
MAR04321 | fructose [cytosol] <-> fructose [extracellular] | several | - | SLC2A9 or SLC2A11 or SLC2A8 or SLC2A5 or SLC2A2 or SLC2A7 | 12750891
MAR08872 | fructose [extracellular] + Na+ [extracellular] -> fructose [cytosol] + Na+ [cytosol] | several | - | SLC5A9 | - Closed in the default model.
MAR04844 | adenosine [cytosol] + inosine [extracellular] <-> adenosine [extracellular] + inosine [cytosol] | several | 2.3.1.85 | FASN | 1550832, 8438778
MAR04845 | adenosine [extracellular] + Na+ [extracellular] -> adenosine [cytosol] + Na+ [cytosol] | several | - | SLC28A2 or SLC28A1 or SLC28A3 | 12856181, 10772724 Closed in the default model.
MAR05032 | adenosine [cytosol] -> adenosine [extracellular] | several | - | SLC29A1 or SLC29A4 or SLC29A2 | 12838422, 12006583, 14747464, 16595656, 17187757, 17279066, 7479738 Closed in the default model.
MAR06355 | adenosine [extracellular] + 2 Na+ [extracellular] -> adenosine [cytosol] + 2 Na+ [cytosol] | several | - | SLC28A3 | 12856181 Closed in the default model.
MAR05031 | adenosine [cytosol] -> adenosine [mitochondria] | several | - | SLC29A1 | 12838422, 12006583, 14747464, 16595656, 17187757, 17279066, 7479738 Closed in the default model.
MAR07714 | adenosine [cytosol] -> adenosine [lysosome] | several | - | SLC29A3 | - Closed in the default model.
Adenosine Transport Cnt3 | adenosine [extracellular] + H+ [extracellular] -> adenosine [cytosol] + H+ [cytosol] | several | - | SLC29A4 or SLC28A3 | - Closed in the default model.
MAR05042 | inosine [cytosol] <-> inosine [extracellular] | several | - | SLC29A1 or SLC29A2 | 12838422, 12006583, 14747464, 16595656, 17187757, 17279066, 7479738
MAR06353 | inosine [extracellular] + Na+ [extracellular] -> inosine [cytosol] + Na+ [cytosol] | several | - | SLC28A2 or SLC28A3 | 12856181, 10772724 Closed in the default model.
MAR06357 | inosine [extracellular] + 2 Na+ [extracellular] -> inosine [cytosol] + 2 Na+ [cytosol] | several | - | SLC28A3 | 12856181 Closed in the default model.
Inosine Transport in via Proton Symport, Reversible | H+ [extracellular] + inosine [extracellular] -> H+ [cytosol] + inosine [cytosol] | several | - | SLC28A3 | - Closed in the default model.
MAR04861 | inositol [cytosol] <-> inositol [extracellular] | several | - | SLC2A13 | 10785372, 1313850, 1992775, 3085711, 7822436, 8240303
MAR08911 | inositol [extracellular] + Na+ [extracellular] -> inositol [cytosol] + Na+ [cytosol] | several | - | SLC5A3 | -
MAR04860 | inositol [cytosol] -> inositol [endoplasmic reticulum] | several | - | - | 10785372, 1313850, 1992775, 3085711, 7822436, 8240303
MAR08912 | inositol [extracellular] + 2 Na+ [extracellular] -> inositol [cytosol] + 2 Na+ [cytosol] | several | - | SLC5A11 or SLC5A3 | -
MAR09611 | H+ [extracellular] + inositol [extracellular] -> H+ [cytosol] + inositol [cytosol] | several | - | SLC2A13 | - Closed in the default model.
MAR04958 | ribose [cytosol] <-> ribose [extracellular] | several | - | - | 15234337
Ribose Transport in via Proton Symporter | H+ [extracellular] + ribose [extracellular] -> H+ [cytosol] + ribose [cytosol] | several | - | - | 15234337 Closed in the default model.
MAR04983 | Na+ [extracellular] + thymidine [extracellular] -> Na+ [cytosol] + thymidine [cytosol] | several | - | SLC28A1 | 12856181, 10772724 Closed in the default model.
MAR05034 | thymidine [cytosol] -> thymidine [extracellular] | several | - | SLC29A1 or SLC29A2 | 12838422, 12006583, 14747464, 16595656, 17187757, 17279066, 7479738 Closed in the default model.
MAR06356 | 2 Na+ [extracellular] + thymidine [extracellular] -> 2 Na+ [cytosol] + thymidine [cytosol] | several | - | SLC28A3 | 12856181 Closed in the default model.
MAR05033 | thymidine [cytosol] <-> thymidine [mitochondria] | several | - | SLC29A1 | 12838422, 12006583, 14747464, 16595656, 17187757, 17279066, 7479738
MAR07726 | thymidine [cytosol] -> thymidine [lysosome] | several | - | SLC29A3 | - Closed in the default model.
Thymidine Transport in via Proton Symport Reversible | H+ [extracellular] + thymidine [extracellular] <-> H+ [cytosol] + thymidine [cytosol] | several | - | SLC28A3 | -
MAR04989 | nicotinate [cytosol] -> nicotinate [extracellular] | several | - | - | 17928533 Closed in the default model.
Transport of Nicotinate | H+ [extracellular] + nicotinate [extracellular] -> H+ [cytosol] + nicotinate [cytosol] | several | - | SLC22A13 | 18411268, 15728713 Closed in the default model.